HalomonasProkkamodelV1 (EnuhBlaise/Halomonas-elongata-Genome-Scale-Model): Pentose phosphate pathway
Organism: an organism or community that the file does not name
14 reactions and 12 genes.
The model file names no subsystems; reactions are grouped by the subsystem or pathway that their identifiers have in BiGG, VMH, KEGG or MetaCyc, so a group may be only a fragment of its pathway.

1. 6-phosphogluconate dehydratase (EDD), EC 4.2.1.12
   6-Phospho-D-gluconate → 2-Dehydro-3-deoxy-D-gluconate 6-phosphate + H2O  (cytosol)
   Genes: JKPJFFLP_00043

2. 2-dehydro-3-deoxy-phosphogluconate aldolase (EDA), EC 4.1.2.55
   2-Dehydro-3-deoxy-D-gluconate 6-phosphate → Glyceraldehyde 3-phosphate + Pyruvate  (cytosol)
   Genes: JKPJFFLP_02894

3. Transaldolase (TALA), EC 2.2.1.2
   Glyceraldehyde 3-phosphate + Sedoheptulose 7-phosphate ⇌ D-Erythrose 4-phosphate + D-Fructose 6-phosphate  (cytosol)
   Genes: JKPJFFLP_02669

4. Sedoheptulose 1,7-bisphosphate D-glyceraldehyde-3-phosphate-lyase (FBA3), EC 4.1.2.13
   Sedoheptulose 1,7-bisphosphate ⇌ Dihydroxyacetone phosphate + D-Erythrose 4-phosphate  (cytosol)
   Genes: JKPJFFLP_02868

5. Transketolase (TKT2), EC 2.2.1.1
   D-Erythrose 4-phosphate + D-Xylulose 5-phosphate ⇌ D-Fructose 6-phosphate + Glyceraldehyde 3-phosphate  (cytosol)
   Genes: JKPJFFLP_03588

6. Transketolase (TKT1), EC 2.2.1.1
   Alpha-D-Ribose 5-phosphate + D-Xylulose 5-phosphate ⇌ Glyceraldehyde 3-phosphate + Sedoheptulose 7-phosphate  (cytosol)
   Genes: JKPJFFLP_03588

7. Phosphofructokinase (s7p) (PFK_3), EC 2.7.1.11
   ATP + Sedoheptulose 7-phosphate → ADP + H+ + Sedoheptulose 1,7-bisphosphate  (cytosol)
   Genes: JKPJFFLP_03277

8. Sedoheptulose-bisphosphatase (SBP), EC 3.1.3.37
   H2O + Sedoheptulose 1,7-bisphosphate → Phosphate + Sedoheptulose 7-phosphate  (cytosol)
   Genes: JKPJFFLP_02665

9. Glucose 6-phosphate dehydrogenase (G6PDH2r), EC 1.1.1.49
   D-Glucose 6-phosphate + NADP+ ⇌ 6-phospho-D-glucono-1,5-lactone + H+ + NADPH  (cytosol)
   Genes: JKPJFFLP_00949

10. Glucose 6 phosphate isomerase (G6PI), EC 5.3.1.9
   D-Glucose 6-phosphate ⇌ Beta D glucose 6 phosphate  (cytosol)
   Genes: JKPJFFLP_04359

11. Beta-D-Glucose-6-phosphate NADP+ 1-oxoreductase (G6PBDH), EC 1.1.1.49
   NADP+ + Beta D glucose 6 phosphate → 6-phospho-D-glucono-1,5-lactone + H+ + NADPH  (cytosol)

12. Phosphogluconate dehydrogenase (GND), EC 1.1.1.44
   6-Phospho-D-gluconate + NADP+ → CO2 + NADPH + D-Ribulose 5-phosphate  (cytosol)
   Genes: JKPJFFLP_00952

13. Ribulose 5-phosphate 3-epimerase (RPE), EC 5.1.3.1
   D-Ribulose 5-phosphate ⇌ D-Xylulose 5-phosphate  (cytosol)
   Genes: JKPJFFLP_03589

14. Ribose-5-phosphate isomerase (RPI), EC 5.3.1.6
   Alpha-D-Ribose 5-phosphate ⇌ D-Ribulose 5-phosphate  (cytosol)
   Genes: JKPJFFLP_04273